Pathway: Ascorbate and aldarate metabolism - Clavibacter michiganensis subsp. insidiosus
KEGG pathway cmh00053
Organism: Clavibacter michiganensis subsp. insidiosus (Prokaryotes > Bacteria > Actinomycetota > Clavibacter)
The steps and any description are KEGG's general ones. This genome's genes are matched to them by orthology.
Class: Metabolism > Carbohydrate metabolism

## Reactions
  UDP-glucose => UDP-glucuronate. UDP-glucose + H2O + 2 NAD+ <=> UDP-glucuronate + 2 NADH + 2 H+ (R00286, EC 1.1.1.22). Catalysed by UDPglucose 6-dehydrogenase: VO01_06250.
  Ascorbate => L-Ascorbate 6-phosphate. Protein N(pi)-phospho-L-histidine + Ascorbate <=> Protein histidine + L-Ascorbate 6-phosphate (R07671, EC 2.7.1.194). Catalysed by ascorbate PTS system EIIA or EIIAB component: VO01_03775; ascorbate PTS system EIIB component: VO01_03780.
  L-Ribulose 5-phosphate <=> D-Xylulose 5-phosphate (R05850, EC 5.1.3.4). Catalysed by L-ribulose-5-phosphate 4-epimerase: VO01_11935.
  D-Galacturonate => D-Galactaro-1,5-lactone. D-Galacturonate + NAD+ <=> D-Galactaro-1,5-lactone + NADH + H+ (R10841, EC 1.1.1.203). Catalysed by uronate dehydrogenase: VO01_01695.
